One subsystem of Model Exported from COBRA Toolbox (emilpaulitz/PCM), a genome-scale metabolic model of an organism or community that the file does not name: 3 reactions and 13 genes.

reaction | equation | compartment | EC | gene rule | PMID
(S)-malate:NAD+ oxidoreductase | Nicotinamide adenine dinucleotide + Malate <-> Nicotinamide adenine dinucleotide - reduced + Oxaloacetate + H+, proton | chloroplast | 1.1.1.37 | LOC119980912 or LOC120016968 | -
acetyl-CoA:oxaloacetate C-acetyltransferase (thioester-hydrolysing) | H2O, water + [FA0705] CoA 2:0 [Acetyl coenzyme A] + Oxaloacetate -> Coenzyme A + H+, proton + Citrate | chloroplast | 2.3.3.1, 2.3.3.3, 2.3.3.5, 2.3.3.16 | lcl_NC_052232.1_prot_XP_038706502.1_1024 or lcl_NC_052232.1_prot_XP_038706508.1_1025 or lcl_NC_052245.1_prot_XP_038723181.1_830 or lcl_NC_052245.1_prot_XP_038723182.1_831 | -
citrate hydro-lyase (cis-aconitate-forming) | Citrate <-> H2O, water + cis-Aconitate | chloroplast | 4.2.1.3 | LOC119991200 or LOC120000080 or lcl_NC_052232.1_prot_XP_038703571.1_1594 or lcl_NC_052237.1_prot_XP_038703882.1_376 or lcl_NC_052244.1_prot_XP_038720347.1_1700 or lcl_NC_052253.1_prot_XP_038693391.1_174 or lcl_NC_052253.1_prot_XP_038693392.1_175 | -

Subsystem: MetaCyc:glyoxylate cycle